One subsystem of AGORA2 Escherichia coli KTE67, a genome-scale metabolic model of Escherichia coli KTE67, version 2.01: 31 reactions and 52 genes.

1. 5-dehydro-D-gluconate reductase, EC 1.1.1.69
   5-Dehydro-D-gluconate + proton + Nicotinamide adenine dinucleotide phosphate - reduced <=> D-gluconate + Nicotinamide adenine dinucleotide phosphate  (cytosol)
   Genes: A1U7_RS19070 or (WP_000345753.1 or WP_000998695.1)

2. Gluconate dehydratase, EC 4.2.1.39
   D-gluconate => 2-Dehydro-3-deoxy-D-gluconate + Water  (cytosol)
   Genes: WP_001273940.1

3. gluconokinase, EC 2.7.1.12
   ATP + D-gluconate => 6-Phospho-D-gluconate + ADP + proton  (cytosol)
   Genes: (A1U7_RS00855 or WP_000108320.1 or A1U7_RS19060) or (A1U7_RS00855 or WP_000108320.1 or A1U7_RS19060)

4. 6-phosphogluconate dehydratase, EC 4.2.1.12
   6-Phospho-D-gluconate => 2-Dehydro-3-deoxy-D-gluconate 6-phosphate + Water  (cytosol)
   Genes: 1182674.3.2744_2.peg

5. 2-dehydro-3-deoxy-phosphogluconate aldolase, EC 4.1.2.14
   2-Dehydro-3-deoxy-D-gluconate 6-phosphate => Glyceraldehyde 3-phosphate + Pyruvate  (cytosol)

6. 2-Deoxy-D-ribose-5-phosphate acetaldehyde-lyase, EC 4.1.2.4
   2-deoxy-D-ribose 5-phosphate(2-) <=> Acetaldehyde + Glyceraldehyde 3-phosphate  (cytosol)
   Genes: A1U7_RS18650

7. Transaldolase, EC 2.2.1.2
   Glyceraldehyde 3-phosphate + Sedoheptulose 7-phosphate <=> D-Erythrose 4-phosphate + D-Fructose 6-phosphate  (cytosol)
   Genes: 1182674.3.3457_41.peg or 1182674.3.861_41.peg

8. Sedoheptulose 1,7-bisphosphate D-glyceraldehyde-3-phosphate-lyase, EC 4.1.2.13
   Sedoheptulose 1,7-bisphosphate <=> Dihydroxyacetone phosphate + D-Erythrose 4-phosphate  (cytosol)
   Genes: A1U7_RS04320 or A1U7_RS08225 or WP_000440772.1

9. Transketolase, EC 2.2.1.1
   D-Erythrose 4-phosphate + D-xylulose 5-phosphate(2-) <=> D-Fructose 6-phosphate + Glyceraldehyde 3-phosphate  (cytosol)
   Genes: 1182674.3.247_42.peg or 1182674.3.2897_44.peg or 1182674.3.2898_43.peg or 1182674.3.3458_42.peg or 1182674.3.3899_42.peg

10. D-xylulose-5-phosphate:thiamin diphosphate glycolaldehydetransferase
   proton + Thiamine diphosphate + D-xylulose 5-phosphate(2-) <=> alpha,beta-Dihydroxyethyl-ThDP + Glyceraldehyde 3-phosphate  (cytosol)
   Genes: WP_000006816.1

11. Transketolase, EC 2.2.1.1
   alpha-D-Ribose 5-phosphate + D-xylulose 5-phosphate(2-) <=> Glyceraldehyde 3-phosphate + Sedoheptulose 7-phosphate  (cytosol)
   Genes: 1182674.3.247_42.peg or 1182674.3.2897_44.peg or 1182674.3.2898_43.peg or 1182674.3.3458_42.peg or 1182674.3.3899_42.peg

12. ATPSedoheptulose 7-phosphate 1-phosphotransferase, EC 2.7.1.11
   ATP + Sedoheptulose 7-phosphate => ADP + proton + Sedoheptulose 1,7-bisphosphate  (cytosol)
   Genes: A1U7_RS20965

13. Phosphogluconate Dehydrogenase, EC 1.1.1.351, 1.1.1.44
   6-Phospho-D-gluconate + Nicotinamide adenine dinucleotide phosphate => Carbon dioxide + Nicotinamide adenine dinucleotide phosphate - reduced + D-ribulose 5-phosphate(2-)  (cytosol)
   Genes: 1182674.3.2999_18.peg

14. Ribulose 5-Phosphate 3-Epimerase, EC 5.1.3.1
   D-ribulose 5-phosphate(2-) <=> D-xylulose 5-phosphate(2-)  (cytosol)
   Genes: (WP_000816280.1 or A1U7_RS01160) or (A1U7_RS08530 or WP_001028394.1)

15. Ribose-5-Phosphate Isomerase, EC 5.3.1.6
   alpha-D-Ribose 5-phosphate <=> D-ribulose 5-phosphate(2-)  (cytosol)
   Genes: 1182674.3.559_40.peg

16. Deoxyribokinase, EC 2.7.1.15
   ATP + 2-deoxy-D-ribose => 2-deoxy-D-ribose 5-phosphate(2-) + ADP + proton  (cytosol)
   Genes: WP_000350265.1 or A1U7_RS21855 or A1U7_RS17215 or WP_000196712.1 or WP_001361088.1

17. 2-Deoxy-D-Ribose 1-Phosphate 1, 5-Phosphomutase Ec:5.4.2.7
   2-Deoxy-D-ribose 1-phosphate <=> 2-deoxy-D-ribose 5-phosphate(2-)  (cytosol)
   Genes: (WP_000090645.1 or A1U7_RS18640 or WP_000816471.1) or A1U7_RS19665

18. glucose 6-phosphate dehydrogenase
   D-Glucose 6-phosphate + Nicotinamide adenine dinucleotide phosphate => 6-phospho-D-glucono-1,5-lactone + proton + Nicotinamide adenine dinucleotide phosphate - reduced  (cytosol)
   Genes: WP_000301727.1 or A1U7_RS09725

19. 6-Phosphogluconolactonase, EC 3.1.1.31
   6-phospho-D-glucono-1,5-lactone + Water => 6-Phospho-D-gluconate + proton  (cytosol)
   Genes: 1182674.3.1617_32.peg

20. Glucose dehydrogenase (ubiquinone-8 as acceptor), periplasmatic
   D-glucose [periplasm] + Water [periplasm] + Ubiquinone-8 [cytosol] => D-gluconate [periplasm] + proton [periplasm] + Ubiquinol-8 [cytosol]

21. beta-D-Glucose:quinone 1-oxoreductase (menaquinone)
   beta D-glucose + Menaquinone 8 <=> Gluconolactone + Menaquinol 8  (cytosol)
   Genes: 1182674.3.989_17.peg

22. beta-D-Glucose:quinone 1-oxoreductase (ubiquinone), irreversible
   beta D-glucose + Ubiquinone-8 => Gluconolactone + Ubiquinol-8  (cytosol)
   Genes: 1182674.3.989_17.peg

23. ATP:Sedoheptulose 1-Phosphotransferase, EC 2.7.1.3
   Sedoheptulose + ATP <=> Sedoheptulose 1-phosphate + ADP + proton  (cytosol)
   Genes: A1U7_RS20640

24. L-idonate 5-dehydrogenase, EC 1.1.1.264
   5-Dehydro-D-gluconate + proton + Nicotinamide adenine dinucleotide - reduced <=> L-Idonate + Nicotinamide adenine dinucleotide  (cytosol)
   Genes: (WP_001197423.1 or A1U7_RS19065) or (A1U7_RS19065 or WP_001197423.1)

25. L-indonate 5-dehydrogenase (NADP), EC 1.1.1.264
   5-Dehydro-D-gluconate + proton + Nicotinamide adenine dinucleotide phosphate - reduced => L-Idonate + Nicotinamide adenine dinucleotide phosphate  (cytosol)
   Genes: (A1U7_RS19065 or WP_001197423.1) or (A1U7_RS19065 or WP_001197423.1)

26. Phosphopentomutase, EC 5.4.2.-, 5.4.2.2, 5.4.2.7
   alpha-D-Ribose 1-phosphate <=> alpha-D-Ribose 5-phosphate  (cytosol)
   Genes: (A1U7_RS18640 or WP_000816471.1 or WP_000090645.1) or (A1U7_RS11865 or WP_000775772.1) or A1U7_RS19665

27. Phosphoribosylpyrophosphate Synthetase, EC 2.7.6.1
   ATP + alpha-D-Ribose 5-phosphate <=> AMP + proton + 5-Phospho-alpha-D-ribose 1-diphosphate  (cytosol)
   Genes: A1U7_RS12415 or WP_001298109.1

28. Ribokinase, EC 2.7.1.15
   ATP + D-ribose => ADP + proton + alpha-D-Ribose 5-phosphate  (cytosol)
   Genes: WP_000196712.1 or A1U7_RS17215 or A1U7_RS21855 or WP_000350265.1 or WP_001361088.1

29. D-Ribulokinase, EC 2.7.1.47
   ATP + D-ribulose => ADP + proton + D-ribulose 5-phosphate(2-)  (cytosol)
   Genes: (A1U7_RS18230 or WP_000951859.1) or (A1U7_RS08190 or WP_001195613.1)

30. L-ribulokinase (L-ribulose), EC 2.7.1.16
   ATP + L-Ribulose => ADP + proton + L-Ribulose 5-phosphate  (cytosol)
   Genes: A1U7_RS18230 or WP_000951859.1

31. Xylulokinase, EC 2.7.1.17
   ATP + D-xylulose => ADP + proton + D-xylulose 5-phosphate(2-)  (cytosol)
   Genes: A1U7_RS00200

Genes: A1U7_RS19070, WP_000345753.1, WP_000998695.1, WP_000350265.1, A1U7_RS21855, A1U7_RS17215, WP_000196712.1, WP_001361088.1, A1U7_RS18650, 1182674.3.2744_2.peg, A1U7_RS04320, A1U7_RS08225, WP_000440772.1, WP_000301727.1, A1U7_RS09725, WP_001273940.1, 1182674.3.2999_18.peg, A1U7_RS00855, WP_000108320.1, A1U7_RS19060, 1182674.3.989_17.peg, A1U7_RS20640, WP_001197423.1, A1U7_RS19065, A1U7_RS20965, 1182674.3.1617_32.peg, A1U7_RS18640, WP_000816471.1, WP_000090645.1, A1U7_RS11865, WP_000775772.1, A1U7_RS19665, A1U7_RS12415, WP_001298109.1, A1U7_RS18230, WP_000951859.1, A1U7_RS08190, WP_001195613.1, WP_000816280.1, A1U7_RS01160, A1U7_RS08530, WP_001028394.1, 1182674.3.559_40.peg, 1182674.3.3457_41.peg, 1182674.3.861_41.peg, WP_000006816.1, 1182674.3.247_42.peg, 1182674.3.2897_44.peg, 1182674.3.2898_43.peg, 1182674.3.3458_42.peg, 1182674.3.3899_42.peg, A1U7_RS00200

Subsystem: Pentose phosphate pathway